Phenylalanine, tyrosine and tryptophan biosynthesis in Treponema succinifaciens (strain ATCC 33096 / DSM 2489 / 6091)
Subsystem of Path2Models BMID000000141565, a genome-scale metabolic model of Treponema succinifaciens (strain ATCC 33096 / DSM 2489 / 6091). It holds 26 reactions and 26 genes.
The model assigns no subsystems; reactions are grouped by the KEGG pathway of their KEGG reaction, so a group may be only a fragment of its pathway. Arrows are two-way because the pipeline did not curate directions.

reaction | equation | compartment | EC | gene rule | PMID
MNXR5139_i: L-serine hydro-lyase [adding 1-C-(indol-3-yl)glycerol 3-phosphate; L-tryptophan and glyceraldehyde-3-phosphate-forming] | H2O + D-glyceraldehyde 3-phosphate + L-tryptophan zwitterion <-> L-serine + (1S,2R)-1-C-(indol-3-yl)glycerol 3-phosphate(2-) | intracellular | 4.2.1.20 | TRESU_RS03030 or MetaCyc_GHSS_603_MONOMER | -
MNXR5141_i: (1S,2R)-1-C-(indol-3-yl)glycerol 3-phosphate D-glyceraldehyde-3-phosphate-lyase | indole + D-glyceraldehyde 3-phosphate <-> (1S,2R)-1-C-(indol-3-yl)glycerol 3-phosphate(2-) | intracellular | 4.1.2.8, 4.2.1.20 | MetaCyc_GHSS_603_MONOMER | -
MNXR3091_i: 1-(2-Carboxyphenylamino)-1-deoxy-D-ribulose-5-phosphate carboxy-lyase(cyclizing) | H(+) + 1-(2-carboxylatophenylamino)-1-deoxy-D-ribulose 5-phosphate(3-) <-> CO(2) + H2O + (1S,2R)-1-C-(indol-3-yl)glycerol 3-phosphate(2-) | intracellular | 4.1.1.48 | - | -
MNXR4402_i: Prephenate:NAD+ oxidoreductase(decarboxylating) | prephenate + NAD(+) <-> NADH(2-) + CO(2) + 3-(4-hydroxyphenyl)pyruvate | intracellular | 1.3.1.12, 1.3.1.43, 1.3.1.52 | TRESU_RS09435 or MetaCyc_GHSS_1895_MONOMER | -
MNXR32524_i: L-tyrosine:2-oxoglutarate aminotransferase | 2-oxoglutarate + L-tyrosine zwitterion <-> 3-(4-hydroxyphenyl)pyruvate + L-glutamate | intracellular | 2.6.1.1, 2.6.1.5, 2.6.1.57, 2.6.1.9 | TRESU_RS06930 or hisC | -
MNXR4403_i: Prephenate:NADP+ oxidoreductase(decarboxylating) | CO(2) + 3-(4-hydroxyphenyl)pyruvate + NADPH <-> NADP(+) + prephenate | intracellular | 1.3.1.13, 1.3.1.43 | TRESU_RS09435 | -
MNXR55917_i: Shikimate:NADP+ 3-oxidoreductase | H(+) + NADPH + 3-Dehydroshikimate <-> NADP(+) + shikimate | intracellular | 1.1.1.25, 1.1.1.282 | TRESU_RS12940 or MetaCyc_GHSS_2589_MONOMER | -
MNXR4842_i: ATP:shikimate 3-phosphotransferase | H(+) + 3-phosphoshikimate + ADP <-> ATP + shikimate | intracellular | 2.7.1.71 | TRESU_RS00975 or TRESU_RS14425 or MetaCyc_GHSS_532_MONOMER or MetaCyc_GHSS_2460_MONOMER or MetaCyc_GHSS_193_MONOMER | -
MNXR59365_i: Shikimate:pyrroloquinoline-quinone 3-oxidoreductase | 3-Dehydroshikimate + pyrroloquinoline quinol(3-) <-> pyrroloquinoline quinone + shikimate | intracellular | 1.1.5.8, 1.1.99.25 | TRESU_RS12940 | -
MNXR56274_i: shikimate:NAD+ 3-oxidoreductase | H(+) + NADH(2-) + 3-Dehydroshikimate <-> shikimate + NAD(+) | intracellular | 1.1.1.-, 1.1.1.25, 1.1.1.282 | TRESU_RS12940 | -
MNXR7121_i: L-phenylalanine:NAD+ oxidoreductase (deaminating) | H2O + NAD(+) + L-phenylalanine <-> H(+) + NADH(2-) + NH4(+) + keto-phenylpyruvate | intracellular | 1.4.1.20, 1.4.1.9 | hisC or TRESU_RS06930 | -
MNXR10200_i: L-Phenylalanine:oxygen oxidoreductase (deaminating) | H2O + dioxygen + L-phenylalanine <-> NH4(+) + keto-phenylpyruvate + hydrogen peroxide | intracellular | 1.4.3.2 | hisC or TRESU_RS06930 | -
MNXR14134_i: L-Tyrosine:oxygen oxidoreductase (deaminating) | H(+) + H2O + dioxygen + L-tyrosine zwitterion <-> H(+) + NH4(+) + 3-(4-hydroxyphenyl)pyruvate + hydrogen peroxide | intracellular | 1.4.3.2 | hisC or TRESU_RS06930 | -
MNXR18726_i: L-tyrosine:pyruvate aminotransferase | pyruvate + L-tyrosine zwitterion <-> 3-(4-hydroxyphenyl)pyruvate + L-alanine zwitterion | intracellular | 2.6.1.58 | hisC or TRESU_RS06930 | -
MNXR8072_i: L-phenylalanine:pyruvate aminotransferase | pyruvate + L-phenylalanine <-> keto-phenylpyruvate + L-alanine zwitterion | intracellular | 2.6.1.58 | hisC or TRESU_RS06930 | -
MNXR32168_i: L-Phenylalanine:2-oxoglutarate aminotransferase | 2-oxoglutarate + L-phenylalanine <-> keto-phenylpyruvate + L-glutamate | intracellular | 2.6.1.1, 2.6.1.24, 2.6.1.42, 2.6.1.5, 2.6.1.57, 2.6.1.58, 2.6.1.60, 2.6.1.7, 2.6.1.9 | hisC or TRESU_RS06930 or MetaCyc_GHSS_1388_MONOMER or MetaCyc_GHSS_2584_MONOMER | -
MNXR32743_i: Chorismate pyruvate-lyase (amino-accepting) | H(+) + anthranilate + pyruvate + L-glutamate <-> chorismate(2-) + L-glutamine zwitterion | intracellular | 4.1.3.27 | - | -
MNXR1160_i: 5-O-(1-Carboxyvinyl)-3-phosphoshikimate phosphate-lyase (chorismate-forming) | chorismate(2-) + phosphate <-> 5-O-(1-carboxylatovinyl)-3-phosphonatoshikimate | intracellular | 4.2.3.5 | aroC or MetaCyc_GHSS_393_MONOMER | -
MNXR4464_i: Phosphoenolpyruvate:3-phosphoshikimate 5-O-(1-carboxyvinyl)-transferase | 3-phosphoshikimate + phosphoenolpyruvate <-> 5-O-(1-carboxylatovinyl)-3-phosphonatoshikimate + phosphate | intracellular | 2.5.1.19 | aroA or MetaCyc_GHSS_2150_MONOMER | -
MNXR1159_i: Chorismate pyruvatemutase | chorismate(2-) <-> prephenate | intracellular | 5.4.99.5 | TRESU_RS06215 or MetaCyc_GHSS_1243_MONOMER | -
MNXR5140_i: L-serine hydro-lyase (adding indole; L-tryptophan-forming) | H2O + L-tryptophan zwitterion <-> indole + L-serine | intracellular | 4.2.1.122, 4.2.1.20 | TRESU_RS03030 or MetaCyc_GHSS_603_MONOMER | -
MNXR1486_i: Phosphoenolpyruvate:D-erythrose-4-phosphate C-(1-carboxyvinyl)transferase (phosphate hydrolysing, 2-carboxy-2-oxoethyl-forming) | H2O + D-erythrose 4-phosphate(2-) + phosphoenolpyruvate <-> 7-phospho-2-dehydro-3-deoxy-D-arabino-heptonate + phosphate | intracellular | 2.5.1.54, 4.1.2.15 | aroF or MetaCyc_GHSS_385_MONOMER or MetaCyc_GHSS_1896_MONOMER | -
MNXR1594_i: 2-Dehydro-3-deoxy-D-arabino-heptonate 7-phosphate phosphate-lyase (cyclyzing) | (-)-3-dehydroquinate + phosphate <-> 7-phospho-2-dehydro-3-deoxy-D-arabino-heptonate | intracellular | 4.2.3.4, 4.6.1.3 | TRESU_RS09480 or MetaCyc_GHSS_1904_MONOMER | -
MNXR55233_i: 3-Dehydroquinate hydro-lyase | H2O + 3-Dehydroshikimate <-> (-)-3-dehydroquinate | intracellular | 4.2.1.10 | TRESU_RS12940 or MetaCyc_GHSS_2589_MONOMER | -
MNXR55047_i: N-(5-Phospho-D-ribosyl)anthranilate:pyrophosphate phosphoribosyl-transferase | anthranilate + 5-phosphoribosyl diphosphate <-> diphosphate(3-) + N-(5-phosphonato-beta-D-ribosyl)anthranilate | intracellular | 2.4.2.18 | - | -
MNXR4422_i: N-(5-Phospho-beta-D-ribosyl)anthranilate ketol-isomerase | N-(5-phosphonato-beta-D-ribosyl)anthranilate <-> 1-(2-carboxylatophenylamino)-1-deoxy-D-ribulose 5-phosphate(3-) | intracellular | 5.3.1.24 | - | -

Genes: TRESU_RS03030, MetaCyc_GHSS_603_MONOMER, TRESU_RS06930, hisC, MetaCyc_GHSS_1388_MONOMER, MetaCyc_GHSS_2584_MONOMER, aroF, MetaCyc_GHSS_385_MONOMER, MetaCyc_GHSS_1896_MONOMER, aroC, MetaCyc_GHSS_393_MONOMER, TRESU_RS06215, MetaCyc_GHSS_1243_MONOMER, TRESU_RS09435, MetaCyc_GHSS_1895_MONOMER, aroA, MetaCyc_GHSS_2150_MONOMER, TRESU_RS00975, TRESU_RS14425, MetaCyc_GHSS_532_MONOMER, MetaCyc_GHSS_2460_MONOMER, MetaCyc_GHSS_193_MONOMER, TRESU_RS12940, MetaCyc_GHSS_2589_MONOMER, TRESU_RS09480, MetaCyc_GHSS_1904_MONOMER